Starch and sucrose metabolism in Yersinia enterocolitica subsp palearctica 647 5307
Subsystem of AGORA2 Yersinia enterocolitica subsp palearctica 647 5307, a genome-scale metabolic model of Yersinia enterocolitica subsp palearctica 647 5307, version 2.01. It holds 19 reactions and 18 genes.

1. Amylomaltase (maltotriose) (AMALT1), EC 2.4.1.25
   Maltose + maltotriose -> D-glucose + Maltotetraose  (cytosol)
   Genes: YEPA_RS06740

2. beta-glucosidase (methyl-alpha-D-glucoside) (MADGBG), EC 3.2.1.21
   H2O + alpha-Methyl-D-glucoside <-> D-glucose + methanol  (cytosol)
   Genes: YEPA_RS03195 or YEPA_RS01780 or YEPA_RS06200

3. beta-glucosidase (MBDGBG), EC 3.2.1.21
   H2O + beta-Methylglucoside <-> D-glucose + methanol  (cytosol)
   Genes: YEPA_RS06200 or YEPA_RS03195 or YEPA_RS01780

4. Sucrose:sucrose 1F-beta-D-fructosyltransferase (S1FBFRCTSLT)
   2 Sucrose <-> 1F-beta-D-Fructosylsucrose + D-glucose  (cytosol)
   Genes: WP_005159987.1 or YEPA_RS04475

5. Amylomaltase (maltotetraose) (AMALT2), EC 2.4.1.25
   Maltose + Maltotetraose -> D-glucose + maltopentaose  (cytosol)
   Genes: YEPA_RS06740

6. Amylomaltase (maltopentaose) (AMALT3), EC 2.4.1.25
   Maltose + maltopentaose -> D-glucose + Maltohexaose  (cytosol)
   Genes: YEPA_RS06740

7. Amylomaltase (maltohexaose) (AMALT4), EC 2.4.1.25
   Maltose + Maltohexaose -> D-glucose + maltoheptaose  (cytosol)
   Genes: YEPA_RS06740

8. Maltodextrin phosphorylase (maltoheptaose) (MLTP3), EC 2.4.1.1
   maltoheptaose + phosphate <-> D-Glucose 1-phosphate + Maltohexaose  (cytosol)
   Genes: WP_005157520.1 or YEPA_RS06735

9. 3 phospho D glyceroyl phosphate alpha D glucose 1 phosphate 6 phosphotransferase (G16BPS)
   3-Phospho-D-glyceroyl phosphate + D-Glucose 1-phosphate <-> 3-Phospho-D-glycerate + Alpha-D-Glucose 1,6-bisphosphate  (cytosol)
   Genes: YEPA_RS01015 or WP_005165334.1

10. Maltodextrin phosphorylase (maltopentaose) (MLTP1), EC 2.4.1.1
   maltopentaose + phosphate <-> D-Glucose 1-phosphate + Maltotetraose  (cytosol)
   Genes: YEPA_RS06735 or WP_005157520.1

11. Maltodextrin phosphorylase (maltohexaose) (MLTP2), EC 2.4.1.1
   Maltohexaose + phosphate <-> D-Glucose 1-phosphate + maltopentaose  (cytosol)
   Genes: YEPA_RS06735 or WP_005157520.1

12. 1,4-beta-D-Glucan glucohydrolase (BGLA), EC 3.2.1.21
   cellobiose + H2O -> 2 D-glucose  (cytosol)
   Genes: YEPA_RS06200 or YEPA_RS01780 or YEPA_RS03195

13. beta-fructofuranosidase (FFSD), EC 3.2.1.26
   H2O + Sucrose 6-phosphate -> D-Fructose + D-Glucose 6-phosphate  (cytosol)
   Genes: YEPA_RS08630

14. glycogen synthase (ADPGlc) (GLCS1), EC 2.4.1.21
   ADP alpha-D-glucoside(2-) -> ADP + Glycogen + H+  (cytosol)
   Genes: YEPA_RS06695

15. glycogen phosphorylase (GLCP)
   Glycogen + phosphate -> D-Glucose 1-phosphate  (cytosol)
   Genes: (WP_005157520.1 or YEPA_RS06735) or (YEPA_RS06700 or WP_005157491.1)

16. Alpha-Glucosidase (MALT), EC 3.2.1.20
   H2O + Maltose -> 2 D-glucose  (cytosol)
   Genes: YEPA_RS17035

17. maltose-6-phosphate hydrolase (MALT6PH), EC 3.2.1.122
   H2O + Maltose 6-phosphate -> D-Glucose 6-phosphate + D-glucose  (cytosol)
   Genes: YEPA_RS17140

18. trehalose-6-phosphate hydrolase (TRE6PH), EC 3.2.1.93
   H2O + alpha,alpha-Trehalose 6-phosphate -> D-Glucose 6-phosphate + D-glucose  (cytosol)
   Genes: YEPA_RS19655

19. UDPglucose Pyrophosphohydrolase (UDPGP), EC 3.6.1.45, 3.6.1.8, 3.6.1.9
   H2O + UDPglucose -> D-Glucose 1-phosphate + 2 H+ + UMP  (cytosol)
   Genes: YEPA_RS16555

Genes: YEPA_RS06740, YEPA_RS06200, YEPA_RS01780, YEPA_RS03195, YEPA_RS08630, YEPA_RS01015, WP_005165334.1, WP_005157520.1, YEPA_RS06735, YEPA_RS06700, WP_005157491.1, YEPA_RS06695, YEPA_RS17035, YEPA_RS17140, WP_005159987.1, YEPA_RS04475, YEPA_RS19655, YEPA_RS16555